AGORA2 Helicobacter pylori Aklavik86: Fatty acid oxidation
Organism: Helicobacter pylori Aklavik86
9 reactions and 7 genes.
Reactions are grouped by the subsystem they have in other AGORA2 strains.

reaction | equation | compartment | EC | gene rule | PMID
ACACT2r: acetyl-CoA C-acyltransferase (butanoyl-CoA) (r) | Acetyl-CoA + Butanoyl-CoA <=> 3-Oxohexanoyl-CoA + CoA | cytoplasm | 2.3.1.16 | HPAKL86_RS03725 or HPAKL86_RS03725 or WP_015087108.1 | -
ACACT3r: acetyl-CoA C-acyltransferase (hexanoyl-CoA) (r) | Acetyl-CoA + Hexanoyl-CoA (n-C6:0CoA) <=> 3-Oxooctanoyl-CoA + CoA | cytoplasm | 2.3.1.16 | HPAKL86_RS03725 | -
ACACT4r: acetyl-CoA C-acyltransferase (octanoyl-CoA) (r) | Acetyl-CoA + Octanoyl-CoA (n-C8:0CoA) <=> 3-Oxodecanoyl-CoA + CoA | cytoplasm | 2.3.1.16 | HPAKL86_RS03725 | -
ACACT5r: acetyl-CoA C-acyltransferase (decanoyl-CoA) (r) | Acetyl-CoA + Decanoyl-CoA (n-C10:0CoA) <=> 3-Oxododecanoyl-CoA + CoA | cytoplasm | 2.3.1.16 | HPAKL86_RS03725 | -
ACACT6r: acetyl-CoA C-acyltransferase (dodecanoyl-CoA) (r) | Acetyl-CoA + Dodecanoyl-CoA (n-C12:0CoA) <=> 3-Oxotetradecanoyl-CoA + CoA | cytoplasm | 2.3.1.16 | HPAKL86_RS03725 | -
ACACT7r: acetyl-CoA C-acyltransferase (tetradecanoyl-CoA) (r) | Acetyl-CoA + Tetradecanoyl-CoA (n-C14:0CoA) <=> 3-oxopalmitoyl-CoA(4-) + CoA | cytoplasm | 2.3.1.16 | HPAKL86_RS03725 | -
ACAH: O-Acylcarnitine acylhydrolase | H2O + O-Acylcarnitine <=> R total + L-Carnitine + H+ | cytoplasm | - | WP_015087465.1 | -
ACOATA: Acetyl Coenzyme A Acp Transacylase | acyl carrier protein + Acetyl-CoA <=> Acetyl-ACP + CoA | cytoplasm | 2.3.1.38 | HPAKL86_RS04060 and HPAKL86_RS06075 | -
PCOAAT: Palmitoyl-CoA:retinol O-acyltransferase | O2 + Palmitoyl-CoA (n-C16:0CoA) + All-trans-Retinol => Retinyl Palmitate + CoA + H2O | cytoplasm | - | WP_015086897.1 or HPAKL86_RS02515 | -